Organism: Saccharomyces cerevisiae
Category: Metabolic

Steps:
1. Hydrogen Ion + Glycerone phosphate + NADPH => NADP + Glycerol 3-phosphate
2. (2E)-Hexadecenoyl-CoA + Glycerol 3-phosphate => Coenzyme A + 1-palmitoylglycerol 3-phosphate; catalyst: Glycerol-3-phosphate O-acyltransferase (GPT2, SCT1)
3. Palmityl-CoA + 1-palmitoylglycerol 3-phosphate => Coenzyme A + PA(10:0/14:0); catalyst: oleoyl-CoA: lysophosphatidate acyltransferase (LOA1, ALE1, TGL4, SLC1, TGL5)
4. Transport: PA(10:0/14:0) [Mitochondrial Outer Membrane] => PA(10:0/14:0) [Inner Membrane]; transporter: Ups1/Mdm35p heterodimer (UPS1, MDM35)
5. Transport: PA(10:0/14:0) [Endoplasmic Reticulum] => PA(10:0/14:0) [Mitochondrial Outer Membrane]; transporter: ERMES COMPLEX (MMM1, MDM12, MDM10, MDM34)
6. PA(10:0/14:0) + Cytidine triphosphate + Hydrogen Ion => CDP-DG(10:0/14:0) + Pyrophosphate; catalyst: Phosphatidate cytidylyltransferase (CDS1, TAM41); EC 2.7.7.41
7. CDP-DG(10:0/14:0) + Glycerol 3-phosphate => Cytidine monophosphate + PGP(16:0/16:0) + Hydrogen Ion; catalyst: CDP-diacylglycerol--glycerol-3-phosphate 3-phosphatidyltransferase (PGS1); EC 2.7.8.5
8. Water + PGP(16:0/16:0) => PG(16:0/16:0) + Phosphate; catalyst: Phosphatidylglycerophosphatase GEP4, mitochondrial (GEP4); EC 3.1.3.27
9. PG(16:0/16:0) + CDP-DG(20:0/24:1(11Z)) => Cytidine monophosphate + Hydrogen Ion + CL(10:0/14:0/20:0/24:1(11Z)); catalyst: Cardiolipin synthase (CMP-forming) (CRD1); EC 2.7.8.41
10. CL(10:0/14:0/20:0/24:1(11Z)) => CL(10:0/14:0/20:0/24:1(11Z)) (the change is not specified)
11. CL(10:0/14:0/20:0/24:1(11Z)) => 1-MLCL(0:0/10:0/14:0/20:0); catalyst: lipase Cldp1 (CENPK1137D_3078)
12. 1-MLCL(0:0/10:0/14:0/20:0) => 2-MLCL(10:0/14:0/20:0/0:0)
13. 2-MLCL(10:0/14:0/20:0/0:0) => 2-MLCL(10:0/14:0/20:0/0:0) (the change is not specified)
14. 2-MLCL(10:0/14:0/20:0/0:0) => CL(10:0/14:0/20:0/24:1(11Z)); catalyst: transacylase Taz1p (CENPK1137D_1833)

Proteins:
Glycerol-3-phosphate O-acyltransferase 2 (GPT2, P36148); Glycerol-3-phosphate O-acyltransferase 1 (SCT1, P32784); acyl-CoA:lyso-phospholipid acyltransferase (ALE1, Q08548); Probable 1-acyl-sn-glycerol-3-phosphate acyltransferase (SLC1, P33333); Lipase 4 (TGL4, P36165); Lysophosphatidic acid:oleoyl-CoA acyltransferase 1 (LOA1, Q06508); Lipase 5 (TGL5, Q12043); CDP-diacylglycerol--glycerol-3-phosphate 3-phosphatidyltransferase (PGS1, P25578); Phosphatidate cytidylyltransferase, mitochondrial (TAM41, P53230); Phosphatidylglycerophosphatase GEP4, mitochondrial (GEP4, P38812); Protein UPS1, mitochondrial (UPS1, Q05776); Mitochondrial distribution and morphology protein 34 (MDM34, P53083); Phosphatidate cytidylyltransferase (CDS1, P38221); Mitochondrial distribution and morphology protein 35 (MDM35, O60200); Maintenance of mitochondrial morphology protein 1 (MMM1, P41800); Mitochondrial distribution and morphology protein 10 (MDM10, P18409); Mitochondrial distribution and morphology protein 12 (MDM12, Q92328); Cardiolipin synthase (CMP-forming) (CRD1, Q07560); lipase Cldp1 (CENPK1137D_3078, N1P9W4); transacylase Taz1p (CENPK1137D_1833, N1NWI7)

Metabolites:
(2E)-Hexadecenoyl-CoA; 1-MLCL(0:0/10:0/14:0/20:0); 1-palmitoylglycerol 3-phosphate; 2-MLCL(10:0/14:0/20:0/0:0); CDP-DG(10:0/14:0); CDP-DG(20:0/24:1(11Z)); CL(10:0/14:0/20:0/24:1(11Z)); Coenzyme A; Cytidine monophosphate; Cytidine triphosphate; Glycerol 3-phosphate; Glycerone phosphate; Hydrogen Ion; NADP; NADPH; PA(10:0/14:0); PG(16:0/16:0); PGP(16:0/16:0); Palmityl-CoA; Phosphate; Pyrophosphate; Water

Description:
The biosynthesis of cardiolipin (CL) begins in the endoplasmic reticulum. Glycerone phosphate interacts with an NADPH resulting in the release of NADP and glycerol 3-phosphate. Glycerol 3-phosphate reacts with glycerol-3-phosphate O-acyltransferase resulting in the release of 1-acyl-sn-glycerol 3-phosphate (lysophosphatidic acid or LysoPA). The resulting compound reacts with an acyl-CoA via lysophosphatidate acyltransferase, resulting in the release of a phosphatidic acid (PA or 1,2-diacyl-sn-glycerol 3-phosphate). Phosphatidic acid is transported to the mitochondrial outer membrane. Once in, it gets transported into the mitochondrial inner membrane. The phosphatidic acid reacts with cytidine triphosphate through a phosphatidate cytidyltransferase resulting in the release of a CDP-diacylglycerol (CDP-DG). The resulting compound reacts with a glycerol 3-phosphate through a CDP-diacylglycerol-glycerol-3-phosphate 3-phosphatidyltransferase resulting in the release of cytidine monophosphate and phosphatidylglycerophosphate (PGP). PGP reacts with phosphatidylglycerophosphatase GEP4 resulting in the release of phosphatidylglycerol (PG). PG reacts with a CDP-DG through a cardiolipin synthase resulting in the release of CL and cytidine monophosphate. Cardiolipin remodelling begins with the removal of an acyl chain to form 1-monolysocardiolipin (1-MLCL) via the lipase Cld1p. This is followed by the enzyme Taz1p transferring an acyl chain from a phospholipid (e.g. phosphatidylcholine) to reform cardiolipin.

Pathway: Cardiolipin Biosynthesis CL(10:0/14:0/20:0/24:1(11Z)) (SMP0003395, PW004193)